One subsystem of AGORA2 Streptococcus agalactiae BSU165, a genome-scale metabolic model of Streptococcus agalactiae BSU165, version 2.01: 4 reactions and 3 genes.

- Dimethylallyl diphosphate + Isopentenyl diphosphate => Geranyl diphosphate + Diphosphate in the cytosol. Dimethylallyltranstransferase (EC 2.5.1.1), encoded by SAG0106_RS113970 and unknown genes. Rhea 22411; KEGG R01658; MetaNetX MNXR97512.
- Geranyl diphosphate + Isopentenyl diphosphate => Farnesyl diphosphate + Diphosphate in the cytosol. Geranyltranstransferase (EC 2.5.1.10), encoded by (SAG0106_RS113970 and unknown genes or SAG0106_RS113970. Rhea 19364; KEGG R02003; MetaNetX MNXR99634.
- Farnesyl diphosphate + Isopentenyl diphosphate => 2-trans,6-trans,10-trans-geranylgeranyl diphosphate(3-) + Diphosphate in the cytosol. Farnesyltranstransferase (EC 2.5.1.29), encoded by SAG0106_RS120210. MetaNetX MNXR55435.
- Farnesyl diphosphate + Isopentenyl diphosphate => Diphosphate + trans,trans,cis-Geranylgeranyl diphosphate in the cytosol. Farnesyltranstransferase (Trans, Trans, Cis-Geranylgeranyl Diphosphate-Generating) (EC 2.5.1.-), encoded by SAG0106_RS118945. MetaNetX MNXR99666.

Subsystem: Cholesterol metabolism